A KEGG organism pathway
Organism: Acinetobacter sp. TGL-Y2 (Prokaryotes > Bacteria > other Gammaproteobacteria > Acinetobacter)
Projected from a reference pathway through KEGG orthologs, so not all of it need apply to this organism.

## Reactions
- trans-Cinnamate => cis-3-(3-Carboxyethenyl)-3,5-cyclohexadiene-1,2-diol. trans-Cinnamate + Oxygen + NADH + H+ <=> cis-3-(3-Carboxyethenyl)-3,5-cyclohexadiene-1,2-diol + NAD+ (R06783, EC 1.14.12.19). Catalysed by 3-phenylpropionate/trans-cinnamate dioxygenase ferredoxin reductase component: AMD27_03965.
- 2-(1,2-Epoxy-1,2-dihydrophenyl)acetyl-CoA <=> 2-Oxepin-2(3H)-ylideneacetyl-CoA (R09837, EC 5.3.3.18). Catalysed by 2-(1,2-epoxy-1,2-dihydrophenyl)acetyl-CoA isomerase: AMD27_05715.
- 3-Oxo-5,6-dehydrosuberyl-CoA => 5-Carboxy-2-pentenoyl-CoA. 3-Oxo-5,6-dehydrosuberyl-CoA + CoA <=> 5-Carboxy-2-pentenoyl-CoA + Acetyl-CoA (R09839, EC 2.3.1.223). Catalysed by 2-(1,2-epoxy-1,2-dihydrophenyl)acetyl-CoA isomerase: AMD27_05715.
- 5-Carboxy-2-pentenoyl-CoA => (3S)-3-Hydroxyadipyl-CoA. 5-Carboxy-2-pentenoyl-CoA + H2O <=> (3S)-3-Hydroxyadipyl-CoA (R06942, EC 4.2.1.17). Catalysed by enoyl-CoA hydratase: AMD27_09430.
- Phenylpropanoate => cis-3-(Carboxy-ethyl)-3,5-cyclo-hexadiene-1,2-diol. Phenylpropanoate + Oxygen + NADH + H+ <=> cis-3-(Carboxy-ethyl)-3,5-cyclo-hexadiene-1,2-diol + NAD+ (R06782, EC 1.14.12.19). Catalysed by 3-phenylpropionate/trans-cinnamate dioxygenase ferredoxin reductase component: AMD27_03965.
- Phenylpyruvate <=> L-Phenylalanine. L-Phenylalanine + 2-Oxoglutarate <=> Phenylpyruvate + L-Glutamate (R00694, EC 2.6.1.1, 2.6.1.57, 2.6.1.9). Catalysed by aspartate aminotransferase: AMD27_05965; histidinol-phosphate aminotransferase: AMD27_03345; aromatic-amino-acid transaminase: AMD27_08105.
- D-Phenylalanine => Phenylpyruvate. D-Phenylalanine + H2O + Quinone <=> Phenylpyruvate + Ammonia + Hydroquinone (R01374, EC 1.4.5.1). Catalysed by D-amino-acid dehydrogenase: AMD27_03480, AMD27_09105, AMD27_09115.
- 2-Phenylacetamide => Phenylacetic acid. 2-Phenylacetamide + H2O <=> Phenylacetic acid + Ammonia (R02540, EC 3.5.1.4). Catalysed by amidase: amiE (AMD27_03690).

The pathway described above: Phenylalanine metabolism - Acinetobacter sp. TGL-Y2
KEGG pathway acv00360
Class: Metabolism > Amino acid metabolism
